Cardiolipin Biosynthesis CL(10:0/17:0/17:0/20:0) (SMP0178385)

Organism: Homo sapiens
Category: Metabolite Pathway / Metabolic

Summary:
Cardiolipin (CL) is an important component of the inner mitochondrial membrane where it constitutes about 20% of the total lipid composition. It is essential for the optimal function of numerous enzymes that are involved in mitochondrial energy metabolism (Wikipedia). Cardiolipin biosynthesis occurs mainly in the mitochondria, but there also exists an alternative synthesis route for CDP-diacylglycerol that takes place in the endoplasmic reticulum. This second route may supplement this pathway. All membrane-localized enzymes are coloured dark green in the image. First, dihydroxyacetone phosphate (or glycerone phosphate) from glycolysis is used by the cytosolic enzyme glycerol-3-phosphate dehydrogenase [NAD(+)] to synthesize sn-glycerol 3-phosphate. Second, the mitochondrial outer membrane enzyme glycerol-3-phosphate acyltransferase esterifies an acyl-group to the sn-1 position of sn-glycerol 3-phosphate to form 1-acyl-sn-glycerol 3-phosphate (lysophosphatidic acid or LPA). Third, the enzyme 1-acyl-sn-glycerol-3-phosphate acyltransferase converts LPA into phosphatidic acid (PA or 1,2-diacyl-sn-glycerol 3-phosphate) by esterifying an acyl-group to the sn-2 position of the glycerol backbone. PA is then transferred to the inner mitochondrial membrane to continue cardiolipin synthesis. Fourth, magnesium-dependent phosphatidate cytidylyltransferase catalyzes the conversion of PA into CDP-diacylglycerol. Fifth, CDP-diacylglycerol--glycerol-3-phosphate 3-phosphatidyltransferase synthesizes phosphatidylglycerophosphate (PGP). Sixth, phosphatidylglycerophosphatase and protein-tyrosine phosphatase dephosphorylates PGP to form phosphatidylglycerol (PG). Last, cardiolipin synthase catalyzes the synthesis of cardiolipin by transferring a phosphatidyl group from a second CDP-diacylglycerol to PG. It requires a divalent metal cation cofactor.

References:
PMID 16678169, PMID 21173190, PMID 22409430, PMID 16460752, PMID 24549054, PMID 7772607, PMID 14702039, PMID 17974005